EMBL GEMs Glutamicibacter arilaitensis KLBMP 5180: 4 hydroxyphenylacetate catabolism
Organism: Glutamicibacter arilaitensis KLBMP 5180
7 reactions and 8 genes.
The model file names no subsystems; reactions are grouped by the subsystem or pathway that their identifiers have in BiGG, VMH, KEGG or MetaCyc, so a group may be only a fragment of its pathway.

1. 4 hydroxyphenylacetate 3 monooxygenase FADH2, EC 1.14.14.9
   Flavin adenine dinucleotide reduced + O2 + 4-Hydroxyphenylacetate → Flavin adenine dinucleotide oxidized + H2O + 3-4-Dihydroxyphenylacetate  (cytosol)
   Genes: WP_060700183.1

2. 3 4 dihydroxyphenylacetate 2 3 dioxygenase, EC 1.13.11.15
   O2 + 3-4-Dihydroxyphenylacetate → H+ + 2-Hydroxy-5-carboxymethylmuconate-Semialdehyde  (cytosol)

3. 4 carboxy 2 hydroxymuconate 6 semialdehyde dehydrogenase, EC 1.2.1.60
   H2O + Nicotinamide adenine dinucleotide + 2-Hydroxy-5-carboxymethylmuconate-Semialdehyde → 2 H+ + Nicotinamide adenine dinucleotide - reduced + 5-Carboxymethyl-2-hydroxymuconate  (cytosol)
   Genes: WP_060701341.1 or WP_060702964.1

4. 4 hydroxyphenylacetate 3 monooxygenase nadh, EC 1.14.14.9
   H+ + Nicotinamide adenine dinucleotide - reduced + O2 + 4-Hydroxyphenylacetate → H2O + Nicotinamide adenine dinucleotide + 3-4-Dihydroxyphenylacetate  (cytosol)
   Genes: WP_060700183.1 or WP_060700185.1 or WP_060702733.1

5. 5 carboxy 2 oxohept 3 enedioate decarboxylation
   H+ + 5-Carboxy-2-oxohept-3-enedioate → CO2 + 2-Hydroxyhepta-2-4-dienedioate  (cytosol)
   Genes: WP_060701423.1

6. 2hh24dd hydratase
   H2O + 2-Hydroxyhepta-2-4-dienedioate → 4-Hydroxy-2-ketopimelate  (cytosol)
   Genes: WP_060700749.1

7. 4h2kpi Lyase, EC 4.1.2.52
   4-Hydroxy-2-ketopimelate → Pyruvate + Succinic semialdehyde  (cytosol)
   Genes: WP_060700750.1

Genes: WP_060700749.1, WP_060700750.1, WP_060700183.1, WP_060701341.1, WP_060702964.1, WP_060700185.1, WP_060702733.1, WP_060701423.1